Anaplerotic Reactions in an organism or community that the file does not name
Subsystem of 134 (SBRG/bigg_models), a genome-scale metabolic model of an organism or community that the file does not name. It holds 8 reactions and 10 genes.

1. Isocitrate lyase (ICL), EC 4.1.3.1
   Isocitrate → Succinate + Glyoxylate  (cytosol)
   Genes: EcHS_A4249

2. Malate synthase (MALS), EC 2.3.3.9
   Glyoxylate + H2O + Acetyl-CoA → CoA + L-Malate + H+  (cytosol)
   Genes: EcHS_A4248 or EcHS_A3148

3. Malic enzyme (NAD) (ME1), EC 1.1.1.38, 1.1.1.39
   NAD+ + L-Malate → NADH + Pyruvate + CO2  (cytosol)
   Genes: EcHS_A1564

4. Malic enzyme (NADP) (ME2), EC 1.1.1.40
   NADP+ + L-Malate → Pyruvate + CO2 + NADPH  (cytosol)
   Genes: EcHS_A2592

5. Inorganic diphosphatase (PPA), EC 3.6.1.1
   H2O + Diphosphate → H+ + 2 Phosphate  (cytosol)
   Genes: EcHS_A2882 or EcHS_A4479 or EcHS_A2637

6. Inorganic triphosphatase (PPA2), EC 3.6.1.25
   H2O + Inorganic triphosphate → Phosphate + Diphosphate + H+  (cytosol)
   Genes: EcHS_A2637 or EcHS_A2882

7. Phosphoenolpyruvate carboxylase (PPC), EC 4.1.1.31
   Phosphoenolpyruvate + H2O + CO2 → H+ + Phosphate + Oxaloacetate  (cytosol)
   Genes: EcHS_A4190

8. Phosphoenolpyruvate carboxykinase (PPCK), EC 4.1.1.49
   ATP + Oxaloacetate → Phosphoenolpyruvate + ADP + CO2  (cytosol)
   Genes: EcHS_A3600

Genes: EcHS_A4249, EcHS_A4248, EcHS_A3148, EcHS_A1564, EcHS_A2592, EcHS_A2882, EcHS_A4479, EcHS_A2637, EcHS_A4190, EcHS_A3600